blankName (SysBioChalmers/Yarrowia_Multifactor): Galactose metabolism
Organism: Yarrowia lipolytica CLIB122
9 reactions and 5 genes.

1. sucrose hydrolyzing enxyme
   H2O [extracellular] + sucrose [extracellular] + 0.00505507 prot_Q6C4H7 [cytoplasm] -> D-glucose [extracellular] + D-fructose [extracellular]
   Genes: YALI0E26719g

2. galactokinase
   ATP + D-galactose + 0.311514 prot_Q6CC28 -> H+_p+1 + ADP + alpha-D-galactose 1-phosphate  (cytoplasm)
   Genes: YALI0C13090g

3. UTP-glucose-1-phosphate uridylyltransferase
   H+_p+1 + UTP + D-glucose 1-phosphate + 0.165433 prot_Q6CI26 -> diphosphate + UDP-D-glucose  (cytoplasm)
   Genes: YALI0A02310g

4. UDPglucose 4-epimerase
   UDP-D-glucose + 1.82136 prot_Q6C4H2 -> UDP-D-galactose  (cytoplasm)
   Genes: YALI0E26829g

5. UDPglucose 4-epimerase (reversible)
   UDP-D-galactose + 1.82136 prot_Q6C4H2 -> UDP-D-glucose  (cytoplasm)
   Genes: YALI0E26829g

6. UDPglucose--hexose-1-phosphate uridylyltransferase
   alpha-D-galactose 1-phosphate + UDP-D-glucose + 0.0115293 prot_Q6C0K3 -> UDP-D-galactose + D-glucose 1-phosphate  (cytoplasm)
   Genes: YALI0F23947g

7. UDPglucose--hexose-1-phosphate uridylyltransferase (reversible)
   UDP-D-galactose + D-glucose 1-phosphate + 0.327519 prot_Q6C0K3 -> alpha-D-galactose 1-phosphate + UDP-D-glucose  (cytoplasm)
   Genes: YALI0F23947g

8. galactose-1-phosphate uridylyltransferase
   H+_p+1 + UTP + alpha-D-galactose 1-phosphate + 0.0115293 prot_Q6C0K3 -> diphosphate + UDP-D-galactose  (cytoplasm)
   Genes: YALI0F23947g

9. UTP-glucose-1-phosphate uridylyltransferase (reversible)
   diphosphate + UDP-D-glucose + 2.43434 prot_Q6CI26 -> H+_p+1 + UTP + D-glucose 1-phosphate  (cytoplasm)
   Genes: YALI0A02310g